997 (emmaatlls/git_repository): genome-scale metabolic model of an organism or community that the file does not name
File 997.xml in the GitHub repository emmaatlls/git_repository.

The model has 270 reactions, 266 metabolites and 0 genes. Metabolites by compartment: cytosol 183, extracellular space 63, periplasm 20.
The model file names no subsystems; reactions are grouped by the subsystem or pathway that their identifiers have in BiGG, VMH, KEGG or MetaCyc, so a group may be only a fragment of its pathway.

Subsystems (reactions, genes):
- Reactions with no subsystem: 65, 0
- Transport: 34, 0
- Transport, Inner Membrane: 14, 0
- Nucleotide Salvage Pathway: 12, 0
- Cofactor and Prosthetic Group Biosynthesis: 11, 0
- Lipopolysaccharide Biosynthesis / Recycling: 10, 0
- Glycerophospholipid metabolism: 8, 0
- Transport, extracellular: 8, 0
- Transport, Outer Membrane Porin: 7, 0
- Cell Envelope Biosynthesis: 6, 0
- Transport, Outer Membrane: 6, 0
- ATP-driven transport: 5, 0
- Oxidative Phosphorylation: 5, 0
- Sterol Biosynthesis: 4, 0
- Murein Recycling: 3, 0
- Alternate Carbon Metabolism: 3, 0
- Glycine, serine and threonine metabolism: 3, 0
- Energy Production and Conversion: 3, 0
- Inorganic Ion Transport and Metabolism: 3, 0
- Citric Acid Cycle: 3, 0
- Arginine and proline metabolism: 3, 0
- PHAs Metabolism: 2, 0
- Pyruvate metabolism: 2, 0
- Alanine and Aspartate Metabolism: 2, 0
- Amino Acid Metabolism: 2, 0
- Purine metabolism: 2, 0
- Aromatic Compound degradation: 2, 0
- Membrane bioenergetics: 2, 0
- Methionine Metabolism: 2, 0
- Pyrimidine metabolism: 2, 0
- Glycine and Serine Metabolism: 2, 0
- Murein Biosynthesis: 2, 0
- Folate Metabolism: 2, 0
- Inorganic polyphosphates metabolism: 2, 0
- Cofactor and Prosthetic Group Metabolism: 2, 0
- Membrane Lipid Metabolism: 1, 0
- Exchange and demand reactions: 1, 0
- Redox Metabolism: 1, 0
- Sulfur metabolism: 1, 0
- Ubiquinone Biosynthesis: 1, 0
- Fatty acid biosynthesis: 1, 0
- Methane metabolism: 1, 0
- Iron uptake and metabolism: 1, 0
- Glutamate metabolism: 1, 0
- Pentose phosphate pathway: 1, 0
- Cholesterol metabolism: 1, 0
- Lipid Metabolism: 1, 0
- Other: 1, 0
- Fatty Acid Metabolism: 1, 0
- Anaplerotic Reactions: 1, 0
- Central Metabolism: 1, 0
- Histidine metabolism: 1, 0
- Carbohydrate Metabolism: 1, 0
- Transport, ABC system: 1, 0
- Phosphate and sulfur: 1, 0
- Folate biosynthesis: 1, 0
- PEP-dependent transporter: 1, 0
- Cell Wall/Membrane/Envelope Metabolism: 1, 0
- Amino sugar and nucleotide sugar metabolism: 1, 0
- Lipopolysaccharide biosynthesis: 1, 0
- Biomass and maintenance functions: 1, 0

Biomass reaction Biomass reaction: 0.000223 10-Formyltetrahydrofolate [cytosol] + 0.513689 L-Alanine [cytosol] + 0.000223 S-Adenosyl-L-methionine [cytosol] + 0.295792 L-Arginine [cytosol] + 0.241055 L-Asparagine [cytosol] + 0.241055 L-Aspartate [cytosol] + 54.1248 ATP [cytosol] + 0.005205 Calcium [cytosol] + 0.005205 Chloride [cytosol] + 0.000576 Coenzyme A [cytosol] + 0.0001 Co2+ [cytosol] + 0.133508 CTP [cytosol] + 0.000709 Copper [cytosol] + 0.09158 L-Cysteine [cytosol] + 0.026166 DATP [cytosol] + 0.027017 DCTP [cytosol] + 0.027017 DGTP [cytosol] + 0.026166 DTTP [cytosol] + 0.000223 Flavin adenine dinucleotide oxidized [cytosol] + 0.006715 Fe2+ [cytosol] + 0.007808 Iron (Fe3+) [cytosol] + 0.26316 L-Glutamine [cytosol] + 0.26316 L-Glutamate [cytosol] + 0.612638 Glycine [cytosol] + 0.215096 GTP [cytosol] + 48.6015 H2O [cytosol] + 0.094738 L-Histidine [cytosol] + 0.290529 L-Isoleucine [cytosol] + 0.195193 Potassium [cytosol] + 0.019456 KDO(2)-lipid IV(A) [periplasm] + 0.450531 L-Leucine [cytosol] + 0.343161 L-Lysine [cytosol] + 0.153686 L-Methionine [cytosol] + 0.008675 Magnesium [cytosol] + 0.000223 5,10-Methylenetetrahydrofolate [cytosol] + 0.000691 Manganese [cytosol] + 0.0001 Menaquinol 8 [cytosol] + 0.013894 Two disacharide linked murein units, pentapeptide crosslinked tetrapeptide (A2pm->D-ala) (middle of chain) [periplasm] + 0.001831 Nicotinamide adenine dinucleotide [cytosol] + 0.000447 Nicotinamide adenine dinucleotide phosphate [cytosol] + 0.017868 Phosphatidylethanolamine (dihexadecanoyl, n-C16:0) [cytosol] + 0.045946 Phosphatidylethanolamine (dihexadecanoyl, n-C16:0) [periplasm] + 0.054154 Phosphatidylethanolamine (dihexadec-9enoyl, n-C16:1) [cytosol] + 0.02106 Phosphatidylethanolamine (dihexadec-9enoyl, n-C16:1) [periplasm] + 0.185265 L-Phenylalanine [cytosol] + 0.000223 Protoheme [cytosol] + 0.221055 L-Proline [cytosol] + 0.000223 Pyridoxal 5'-phosphate [cytosol] + 0.000223 Riboflavin C17H20N4O6 [cytosol] + 0.215792 L-Serine [cytosol] + 0.000223 Siroheme [cytosol] + 0.004338 Sulfate [cytosol] + 0.000223 5,6,7,8-Tetrahydrofolate [cytosol] + 0.000223 Thiamine diphosphate [cytosol] + 0.253687 L-Threonine [cytosol] + 0.056843 L-Tryptophan [cytosol] + 0.137896 L-Tyrosine [cytosol] + 0.144104 UTP [cytosol] + 0.423162 L-Valine [cytosol] + 0.000341 Zinc [cytosol] => 53.95 ADP [cytosol] + 53.95 H+ [cytosol] + 53.9457 Phosphate [cytosol] + 0.773903 Diphosphate [cytosol]